One subsystem of Path2Models BMID000000142443, a genome-scale metabolic model of Francisella tularensis subsp. tularensis (strain NE061598): 8 reactions and 3 genes.
The model assigns no subsystems; reactions are grouped by the KEGG pathway of their KEGG reaction, so a group may be only a fragment of its pathway. Arrows are two-way because the pipeline did not curate directions.

1. (S)-3-Hydroxybutanoyl-CoA:NAD+ oxidoreductase, EC 1.1.1.157, 1.1.1.211, 1.1.1.35
   H(+) + NADH(2-) + acetoacetyl-CoA(4-) <-> (S)-3-hydroxybutanoyl-CoA(4-) + NAD(+)  (intracellular)
   Genes: NE061598_08555
   KEGG R01975

2. (S)-hydroxyhexanoyl-CoA:NAD+ oxidoreductase, EC 1.1.1.211, 1.1.1.35
   H(+) + NADH(2-) + 3-oxohexanoyl-CoA <-> (S)-3-hydroxyhexanoyl-CoA + NAD(+)  (intracellular)
   Genes: NE061598_08555
   KEGG R04748

3. (S)-hydroxyoctanoyl-CoA:NAD+ oxidoreductase, EC 1.1.1.211, 1.1.1.35
   H(+) + NADH(2-) + 3-oxooctanoyl-CoA <-> (S)-3-hydroxyoctanoyl-CoA + NAD(+)  (intracellular)
   Genes: NE061598_08555
   KEGG R04745

4. (S)-hydroxydecanoyl-CoA:NAD+ oxidoreductase, EC 1.1.1.211, 1.1.1.35
   H(+) + NADH(2-) + 3-oxodecanoyl-CoA <-> (S)-3-hydroxydecanoyl-CoA + NAD(+)  (intracellular)
   Genes: NE061598_08555
   KEGG R04743

5. (S)-3-hydroxydodecanoyl-CoA:NAD+ oxidoreductase, EC 1.1.1.211, 1.1.1.35
   H(+) + NADH(2-) + 3-oxolauroyl-CoA <-> (S)-3-hydroxylauroyl-CoA + NAD(+)  (intracellular)
   Genes: NE061598_08555
   KEGG R04741

6. (S)-3-Hydroxytetradecanoyl-CoA:NAD+ oxidoreductase, EC 1.1.1.211, 1.1.1.35
   H(+) + NADH(2-) + 3-oxotetradecanoyl-CoA <-> (S)-3-hydroxytetradecanoyl-CoA + NAD(+)  (intracellular)
   Genes: NE061598_08555
   KEGG R04739

7. (S)-3-Hydroxyhexadecanoyl-CoA:NAD+ oxidoreductase, EC 1.1.1.211, 1.1.1.35
   H(+) + NADH(2-) + 3-oxopalmitoyl-CoA(4-) <-> NAD(+) + (S)-3-hydroxypalmitoyl-CoA  (intracellular)
   Genes: NE061598_08555
   KEGG R04737

8. Palmitate:CoA ligase (AMP-forming), EC 6.2.1.12, 6.2.1.3
   diphosphate(3-) + AMP + palmitoyl-CoA <-> palmitate + CoA + ATP  (intracellular)
   Genes: NE061598_07245 or NE061598_08545
   KEGG R01280

Subsystem: Fatty acid degradation